A KEGG organism pathway
Organism: Rhodoluna sp. KAS3 (Prokaryotes > Bacteria > Actinomycetota > Rhodoluna)
The steps and any description are KEGG's general ones. This genome's genes are matched to them by orthology.
Only part of this genome's gene assignments is listed here.

Reactions:
trans-Cinnamate => cis-3-(3-Carboxyethenyl)-3,5-cyclohexadiene-1,2-diol. trans-Cinnamate + Oxygen + NADH + H+ <=> cis-3-(3-Carboxyethenyl)-3,5-cyclohexadiene-1,2-diol + NAD+ (R06783, EC 1.14.12.19). Catalysed by 3-phenylpropionate/trans-cinnamate dioxygenase ferredoxin component: hcaC (RKAS3_05620).
Phenylpropanoate => cis-3-(Carboxy-ethyl)-3,5-cyclo-hexadiene-1,2-diol. Phenylpropanoate + Oxygen + NADH + H+ <=> cis-3-(Carboxy-ethyl)-3,5-cyclo-hexadiene-1,2-diol + NAD+ (R06782, EC 1.14.12.19). Catalysed by 3-phenylpropionate/trans-cinnamate dioxygenase ferredoxin component: hcaC.

Name of this pathway: Degradation of aromatic compounds - Rhodoluna sp. KAS3
KEGG pathway rhok01220
Class: Pathway map
